One subsystem of C_beijerinckii_791 (DriesClose/Validation-PaRMMoSaHN), a genome-scale metabolic model of an organism or community that the file does not name: 4 reactions and 2 genes.

reaction | equation | compartment | EC | gene rule | PMID
S-Adenosyl-L-methionine:L-homocysteine S-methyltransferase | S-Adenosyl-L-methionine + Homocysteine → H+ + L-Methionine + S-Adenosyl-homocysteine | cytosol | 2.1.1.10 | HFBJIN_09445 | -
S-Adenosyl-L-methionine:L-methionine S-methyltransferase | L-Methionine + S-Adenosyl-L-methionine ⇌ S-Adenosyl-homocysteine + S-Methyl-L-methionine | cytosol | 2.1.1.12 | HFBJIN_20960 | -
S-methylmethionine homocysteine transmethylase | S-Methyl-L-methionine + Homocysteine → H+ + 2 L-Methionine | cytosol | 2.1.1.10 | HFBJIN_09445 | -
S-Adenosyl-L-methionine:L-methionine S-methyltransferase | S-Adenosyl-L-methionine + Selenomethionine → S-Adenosyl-homocysteine + Se-Methylselenomethionine | cytosol | 2.1.1.12 | HFBJIN_20960 | -

Genes: HFBJIN_20960, HFBJIN_09445

Subsystem: S-methyl-L-methionine cycle